Alcanivorax-pacificus (paromita98/RECONSTRUCTION-OF-GENOME-SCALE-METABOLIC-MODEL): ascorbate glutathione cycle
Organism: Isoalcanivorax pacificus
3 reactions and 1 gene.

1. rxn02280 (rxn02280_c0), EC 1.11.1.11
   2 H+ + 2 Ascorbate radical -> L-Ascorbate + Dehydroascorbate  (cytosol)

2. L-Ascorbate:hydrogen-peroxide oxidoreductase (rxn00444_c0), EC 1.11.1.11
   H2O2 + L-Ascorbate -> 2 H2O + Dehydroascorbate  (cytosol)

3. Glutathione:dehydroascorbate oxidoreductase (rxn00821_c0), EC 1.8.5.1
   Oxidized glutathione + L-Ascorbate -> 2 GSH + Dehydroascorbate  (cytosol)
   Genes: NZ_CP004387_1_1005246_1005866